AGORA2 Campylobacter jejuni subsp jejuni PT14: Cell wall biosynthesis
Organism: Campylobacter jejuni subsp jejuni PT14
25 reactions and 27 genes.

- CMP + 2 H+ + Plasmenylethanolamine ⇌ 1-Alkenyl-2-acylglycerol + CDP-ethanolamine(1-) in the cytosol. R07384, encoded by A911_RS02135 or WP_002858494.1.
- Ethanolamine → Acetaldehyde + Ammonium in the cytosol. Ethanolamine ammonia-lyase (EC 4.3.1.7), encoded by A911_RS00110 or WP_002852998.1 or WP_002858787.1.
- Acetyl-CoA + D-Glucosamine 1-phosphate → N-Acetyl-D-glucosamine 1-phosphate + CoA + H+ in the cytosol. glucosamine-1-phosphate N-acetyltransferase (EC 2.3.1.157), encoded by 1201032.3.796_5_4.peg.
- ATP + Ammonium + Undecaprenyl-diphospho-N-acetylmuramoyl-(N-acetylglucosamine)-L-alanyl-D-glutamyl-L-lysyl-D-alanyl-D-alanine → ADP + H+ + phosphate + Undecaprenyl-diphospho-N-acetylmuramoyl-(N-acetylglucosamine)-L-alanyl-D-glutaminyl-L-lysyl-D-alanyl-D-alanine in the cytosol. glutamine synthetase (uaaAgld) (EC 6.3.1.2), encoded by A911_RS03455.
- Glycerol 3-phosphate + fa6coa,Iso-C16:0 CoA Isohexadecanoyl-CoA ⇌ 1-hexadecanoyl-sn-glycerol 3-phosphate + CoA in the cytosol. Hexadecanoyl(palmitoyl)-glycerol-3-phosphate O-acyltransferase, encoded by WP_002854681.1 or (A911_RS01595 and A911_RS01735).
- D-Glucosamine 1-phosphate ⇌ D-Glucosamine 6-phosphate in the cytosol. phosphoglucosamine mutase (EC 5.4.2.10), encoded by 1201032.3.1364_3.peg or 1201032.3.346_3.peg.
- Glycerol 3-phosphate + Stearoyl-CoA (n-C18:0CoA) → 1-octadecanoyl-sn-glycerol 3-phosphate + CoA in the cytosol. Stearoyl-glycerol-3-phosphate O-acyltransferase, encoded by WP_002854681.1 or (A911_RS01735 and A911_RS01595).
- Glycerol 3-phosphate + Tetradecanoyl-CoA (n-C14:0CoA) ⇌ 1-tetradecanoyl-sn-glycerol 3-phosphate + CoA in the cytosol. Tetradecanoyl-CoA(myristoyl)-glycerol-3-phosphate O-acyltransferase, encoded by WP_002854681.1 or (A911_RS01595 and A911_RS01735).
- dTDP-4-dehydro-6-deoxy-alpha-D-glucose(2-) → dTDP-4-dehydro-6-deoxy-L-mannose(2-) in the cytosol. DTDP-4-Dehydrorhamnose 3, 5-Epimerase (EC 5.1.3.13), no gene assigned.
- H+ + NADPH + UDP-N-acetyl-3-O-(1-carboxyvinyl)-D-glucosamine → NADP+ + UDP-N-acetylmuramate in the cytosol. UDP-N-acetylenolpyruvoylglucosamine reductase (EC 1.1.1.158), encoded by A911_RS08265 or WP_002873249.1.
- L-alanine + ATP + UDP-N-acetylmuramate → ADP + H+ + phosphate + UDP-N-acetylmuramoyl-L-alanine in the cytosol. UDP-N-acetylmuramoyl-L-alanine synthetase (EC 6.3.2.8), encoded by A911_RS05205.
- ATP + D-Glutamate + UDP-N-acetylmuramoyl-L-alanine → ADP + H+ + phosphate + UDP-N-acetylmuramoyl-L-alanyl-D-glutamate in the cytosol. UDP-N-acetylmuramoyl-L-alanyl-D-glutamate synthetase (EC 6.3.2.9), encoded by WP_002858617.1 or A911_RS02130.
- ATP + L-lysine + UDP-N-acetylmuramoyl-L-alanyl-D-glutamate ⇌ ADP + H+ + phosphate + UDP-N-acetylmuramoyl-L-alanyl-alpha-D-glutamyl-L-lysine in the cytosol. UDP-N-acetylmuramoyl-L-alanyl-D-glutamate:L-lysine ligase, encoded by WP_002875342.1 or A911_RS05965.
- meso-2,6-Diaminoheptanedioate + ATP + UDP-N-acetylmuramoyl-L-alanyl-D-glutamate → ADP + H+ + phosphate + UDP-N-acetylmuramoyl-L-alanyl-D-gamma-glutamyl-meso-2,6-diaminopimelate in the cytosol. UDP-N-acetylmuramoyl-L-alanyl-D-glutamyl-meso-2,6-diaminopimelate synthetase (EC 6.3.2.13), encoded by A911_RS08070.
- D-Alanyl-D-alanine + ATP + UDP-N-acetylmuramoyl-L-alanyl-D-gamma-glutamyl-meso-2,6-diaminopimelate → ADP + H+ + phosphate + UDP-N-acetylmuramoyl-L-alanyl-D-glutamyl-meso-2,6-diaminopimeloyl-D-alanyl-D-alanine in the cytosol. UDP-N-acetylmuramoyl-L-alanyl-D-glutamyl-meso-2,6-diaminopimeloyl-D-alanyl-D-alanine synthetase (EC 6.3.2.15), no gene assigned.
- Undecaprenyl phosphate + UDP-N-acetylmuramoyl-L-alanyl-D-glutamyl-meso-2,6-diaminopimeloyl-D-alanyl-D-alanine → Undecaprenyl-diphospho-N-acetylmuramoyl-L-alanyl-D-glutamyl-meso-2,6-diaminopimeloyl-D-alanyl-D-alanine + UMP in the cytosol. phospho-N-acetylmuramoyl-pentapeptide-transferase (meso-2,6-diaminopimelate) (EC 2.7.8.13), encoded by A911_RS02135 or WP_002858494.1.
- UDP-N-acetyl-alpha-D-glucosamine(2-) + Undecaprenyl-diphospho-N-acetylmuramoyl-L-alanyl-D-glutamyl-meso-2,6-diaminopimeloyl-D-alanyl-D-alanine → H+ + Undecaprenyl-diphospho-N-acetylmuramoyl-(N-acetylglucosamine)-L-ala-D-glu-meso-2,6-diaminopimeloyl-D-ala-D-ala + UDP in the cytosol. UDP-N-acetylglucosamine-N-acetylmuramyl-(pentapeptide)pyrophosphoryl-undecaprenol N-acetylglucosamine transferase (EC 2.4.1.227), encoded by A911_RS05130 or WP_002852970.1.
- ATP + Ammonium + Undecaprenyl-diphospho-N-acetylmuramoyl-(N-acetylglucosamine)-L-ala-D-glu-meso-2,6-diaminopimeloyl-D-ala-D-ala → ADP + H+ + phosphate + Undecaprenyl-diphospho-N-acetylmuramoyl-(N-acetylglucosamine)-L-alanyl-D-glutaminyl-meso-2,6-diaminopimeloyl-D-alanyl-D-alanine in the cytosol. glutamine synthetase (uaagmda) (EC 6.3.1.2), encoded by A911_RS03455.
- Peptidoglycan polymer (n-1 subunits) + H+ + Undecaprenyl-diphospho-N-acetylmuramoyl-(N-acetylglucosamine)-L-ala-D-glu-meso-2,6-diaminopimeloyl-D-ala-D-ala → Peptidoglycan polymer (n subunits) + CO2 + Undecaprenyl diphosphate in the cytosol. Peptidoglycan subunit synthesis, encoded by A911_RS02525.
- H2O + Undecaprenyl diphosphate → H+ + phosphate + Undecaprenyl phosphate in the cytosol. undecaprenyl-diphosphatase (EC 3.6.1.27), encoded by WP_002836742.1 or A911_RS01030.
- UDP-N-acetylmuramoyl-L-alanyl-gamma-D-glutamyl-L-lysyl-D-alanyl-D-alanine + Undecaprenyl phosphate → Undecaprenyl-diphospho-N-acetylmuramoyl-L-alanyl-gamma-D-glutamyl-L-lysyl-D-alanyl-D-alanine + UMP in the cytosol. phospho-N-acetylmuramoyl-pentapeptide-transferase (gamma-glutamate) (EC 2.7.8.13), encoded by A911_RS02135 or WP_002858494.1.
- Undecaprenyl-diphospho-N-acetylmuramoyl-L-alanyl-gamma-D-glutamyl-L-lysyl-D-alanyl-D-alanine + UDP-N-acetyl-alpha-D-glucosamine(2-) → H+ + Undecaprenyl-diphospho-N-acetylmuramoyl-(N-acetylglucosamine)-L-alanyl-gamma-D-glutamyl-L-lysyl-D-alanyl-D-alanine + UDP in the cytosol. UDP-N-acetylglucosamine-N-acetylmuramyl-(pentapeptide)pyrophosphoryl-undecaprenol N-acetylglucosamine transferase (EC 2.4.1.227), encoded by WP_002852970.1 or A911_RS05130.
- ATP + Ammonium + Undecaprenyl-diphospho-N-acetylmuramoyl-(N-acetylglucosamine)-L-alanyl-gamma-D-glutamyl-L-lysyl-D-alanyl-D-alanine → ADP + H+ + phosphate + Undecaprenyl-diphospho-N-acetylmuramoyl-(N-acetylglucosamine)-L-alanyl-D-isoglutaminyl-L-lysyl-D-alanyl-D-alanine in the cytosol. glutamine synthetase (uaaGgla) (EC 6.3.1.2), encoded by A911_RS03455.
- Farnesyl diphosphate + 8 Isopentenyl diphosphate → 8 Diphosphate + Undecaprenyl diphosphate in the cytosol. Undecaprenyl diphosphate synthase (EC 2.5.1.31), encoded by A911_RS04065.
- 2-Octaprenyl-6-methoxy-1,4-benzoquinone + S-Adenosyl-L-methionine → 2-Octaprenyl-3-methyl-6-methoxy-1,4-benzoquinone + S-Adenosyl-L-homocysteine + H+ in the cytosol. URFGTT (EC 2.1.1.-), encoded by 1201032.3.311_13.peg.